07_14_2015_model (marichards/methanococcus): Biotin Biosynthesis
Organism: an organism or community that the file does not name
4 reactions and 4 genes.

reaction | equation | compartment | EC | gene rule | PMID
rxn02296_c0: 6-Carboxyhyxanoate:CoA ligase (AMP-forming) | H + CoA + ATP + Pimelate => PPi + AMP + Pimeloyl-CoA | cytosol | 6.2.1.14 | mmp1575 | -
rxn02312_c0: S-Adenosyl-L-methionine:8-amino-7-oxononanoate aminotransferase | S-Adenosyl-L-methionine + 8-Amino-7-oxononanoate <=> 7-8-Diaminononanoate + S-Adenosyl-4-methylthio-2-oxobutanoate | cytosol | 2.6.1.62 | mmp0865 | -
rxn02277_c0: 7,8-Diaminononanoate:carbon-dioxide cyclo-ligase | CO2 + ATP + 7-8-Diaminononanoate => 3 H + Phosphate + ADP + Dethiobiotin | cytosol | 6.3.3.3 | mmp1573 | -
rxn08180_c0: Biotin synthase | S-Adenosyl-L-methionine + Dethiobiotin + S => H + L-Methionine + 5'-Deoxyadenosine + BIOT | cytosol | 2.8.1.6 | mmp1238 | -

Genes: mmp1575, mmp1238, mmp1573, mmp0865